One subsystem of Path2Models BMID000000141067, a genome-scale metabolic model of Actinoplanes missouriensis (strain ATCC 14538 / DSM 43046 / CBS 188.64 / JCM 3121 / NCIMB 12654 / NBRC 102363 / 431): 4 reactions and 4 genes.
The model assigns no subsystems; reactions are grouped by the KEGG pathway of their KEGG reaction, so a group may be only a fragment of its pathway. Arrows are two-way because the pipeline did not curate directions.

1. Homogentisate:oxygen 1,2-oxidoreductase (decyclizing), EC 1.13.11.5
   H(+) + 4-maleylacetoacetate ⇌ homogentisate + dioxygen  (intracellular)
   Genes: AMIS_42950

2. 4-fumarylacetoacetate fumarylhydrolase, EC 3.7.1.2
   H2O + 4-fumarylacetoacetate(2-) ⇌ H(+) + acetoacetate + fumarate(2-)  (intracellular)
   Genes: AMIS_42930

3. 2-phenylacetamide amidohydrolase, EC 3.5.1.4
   H(+) + H2O + 2-phenylacetamide ⇌ H(+) + NH4(+) + phenylacetate  (intracellular)
   Genes: AMIS_56550 or AMIS_8000

4. R05551, EC 3.5.1.4, 3.5.1.49
   H2O + acrylamide ⇌ acrylate + NH4(+)  (intracellular)
   Genes: AMIS_56550 or AMIS_8000

Genes: AMIS_42950, AMIS_42930, AMIS_56550, AMIS_8000

Subsystem: Styrene degradation